Arabinogalactan biosynthesis - Mycobacterium - Mycobacterium tuberculosis variant bovis BCG ATCC 35743
KEGG pathway mbx00572
Organism: Mycobacterium tuberculosis variant bovis BCG ATCC 35743 (Prokaryotes > Bacteria > Actinomycetota > Mycobacterium)
Projected from a reference pathway through KEGG orthologs, so not all of it need apply to this organism.
Only part of this genome's gene assignments is listed here.
Class: Metabolism > Glycan biosynthesis and metabolism

Just like lipoarabinomannan (map00571), arabinogalactan (AG) is a major heteropolysaccharide found on the mycobacterium cell wall. AG consists of a linear galactan chain of galactofuranosyl (Galf) residues covalently connected to peptidoglycan (PG), with branches of three similar arabinan chains comprising arabinofuranosyl (Araf) residues. The non-reducing ends of arabinans are often covalently attached to the long fatty acids of mycolic acids. Thus, the covalently linked network of PG and mycolylated AG, termed the mycolyl-arabinogalactan-peptidoglycan (mAGP) complex, forms an exceptionally robust cell wall and provides a permeability barrier to antibiotics.

## Galactofuranan biosynthesis, decaprenyl phosphate + UDP-GlcNAc (+ dTDP-Rha/UDP-Galf) => GL-5 (module M00888, complete in this genome)
Step 1: Decaprenol phosphate + UDP-N-acetyl-D-glucosamine => GlcNAc-pyrophosphoryldecaprenol. UDP-N-acetyl-D-glucosamine + Decaprenol phosphate <=> UMP + GlcNAc-pyrophosphoryldecaprenol (R12075, EC 2.7.8.35). Catalysed by UDP-GlcNAc:undecaprenyl-phosphate/decaprenyl-phosphate GlcNAc-1-phosphate transferase: BCGT_1135.
Step 2: GlcNAc-pyrophosphoryldecaprenol + dTDP-L-rhamnose => Rhamnosyl-N-acetyl-glucosaminyl-decaprenyl diphosphate. dTDP-L-rhamnose + GlcNAc-pyrophosphoryldecaprenol <=> dTDP + Rhamnosyl-N-acetyl-glucosaminyl-decaprenyl diphosphate (R12077, EC 2.4.1.289). Catalysed by N-acetylglucosaminyl-diphospho-decaprenol L-rhamnosyltransferase: BCGT_3133.
Step 3: Rhamnosyl-N-acetyl-glucosaminyl-decaprenyl diphosphate + UDP-alpha-D-galactofuranose => Glycolipid 3. UDP-alpha-D-galactofuranose + Rhamnosyl-N-acetyl-glucosaminyl-decaprenyl diphosphate <=> UDP + Glycolipid 3 (R12078, EC 2.4.1.287). Catalysed by rhamnopyranosyl-N-acetylglucosaminyl-diphospho-decaprenol beta-1,3/1,4-galactofuranosyltransferase: BCGT_3642.
Step 4: Glycolipid 3 => Glycolipid 4. UDP-alpha-D-galactofuranose + Glycolipid 3 <=> UDP + Glycolipid 4 (R12079, EC 2.4.1.287). Catalysed by rhamnopyranosyl-N-acetylglucosaminyl-diphospho-decaprenol beta-1,3/1,4-galactofuranosyltransferase: BCGT_3642.
Step 5: Glycolipid 4 => Glycolipid 5. UDP-alpha-D-galactofuranose + Glycolipid 4 <=> UDP + Glycolipid 5 (R12080, EC 2.4.1.288). Catalysed by galactofuranosylgalactofuranosylrhamnosyl-N-acetylglucosaminyl-diphospho-decaprenol beta-1,5/1,6-galactofuranosyltransferase: BCGT_3670.

## Further reactions
AGP + Trehalose monomycolate => mAGP. Trehalose monomycolate + AGP <=> alpha,alpha-Trehalose + mAGP (R13278, EC 2.3.1.-). Catalysed by diacylglycerol O-acyltransferase / trehalose O-mycolyltransferase / mycolyltransferase Ag85: BCGT_1720, BCGT_3666, BCGT_3929.

## Other genes on the map
BCGT_3655: arabinosyltransferase A [K11385; EC 2.4.2.-]
BCGT_3656: arabinosyltransferase B [K11386; EC 2.4.2.-]
BCGT_3653: putative membrane protein [K13686; EC 2.4.2.46]
BCGT_3667: arabinofuranosyltransferase [K13687; EC 2.4.2.-]
BCGT_2505: Putative membrane protein Q2 colocalized with Q [K16647; EC 2.4.2.47]
BCGT_4038: arabinofuranan 3-O-arabinosyltransferase [K16648; EC 2.4.2.-]
BCGT_3639: D-galactosaminyltransferase [K22902]
BCGT_3135: cell wall biosynthesis protein [K27775]

## Modules complete in this genome
Galactofuranan biosynthesis, decaprenyl phosphate + UDP-GlcNAc (+ dTDP-Rha/UDP-Galf) => GL-5 (M00888)
